NAD metabolism in Vibrio cholerae O1 biovar El Tor str N16961
Subsystem of AGORA2 Vibrio cholerae O1 biovar El Tor str N16961, a genome-scale metabolic model of Vibrio cholerae O1 biovar El Tor str N16961, version 2.01. It holds 16 reactions and 18 genes.

1. L-aspartate oxidase, EC 1.4.3.16
   L-aspartate + H2O + O2 -> Hydrogen peroxide + Ammonium + Oxaloacetate  (cytosol)
   Genes: VC2469
   MetaNetX MNXR81763

2. L-aspartate oxidase, EC 1.4.3.16
   L-aspartate + Fumarate -> H+ + Iminoaspartate + Succinate  (cytosol)

3. quinolinate synthase, EC 4.1.99.-
   Dihydroxyacetone phosphate + Iminoaspartate -> 2 H2O + phosphate + quinolinate(2-)  (cytosol)
   Genes: VC1833
   MetaNetX MNXR84092

4. Nicotinate-Nucleotide Diphosphorylase (Carboxylating), EC 2.4.2.19
   2 H+ + 5-Phospho-alpha-D-ribose 1-diphosphate + quinolinate(2-) -> CO2 + Nicotinate D-ribonucleotide + Diphosphate  (cytosol)
   Genes: VC2422
   Rhea 12736; KEGG R03348; MetaNetX MNXR101980

5. Nicotinate-Nucleotide Adenylyltransferase, EC 2.7.7.1, 2.7.7.18
   ATP + H+ + Nicotinate D-ribonucleotide -> Deamino-NAD+ + Diphosphate  (cytosol)
   Genes: VCA0208
   Rhea 22863; KEGG R03005; MetaNetX MNXR101978

6. NAD synthase (nh3), EC 6.3.1.5, 6.3.5.1
   ATP + Deamino-NAD+ + Ammonium -> AMP + H+ + NAD+ + Diphosphate  (cytosol)
   Genes: VCA0207
   Rhea 21191; KEGG R00189; MetaNetX MNXR101897

7. Nicotinate-nucleotide dimethylbenzimidazole phosphoribosyltransferase, EC 2.4.2.21
   5,6-Dimethylbenzimidazole + Nicotinate D-ribonucleotide -> N1-(5-Phospho-alpha-D-ribosyl)-5,6-dimethylbenzimidazole + H+ + Nicotinate  (cytosol)
   Genes: VC1237
   MetaNetX MNXR3837

8. NAPRTase, EC 2.4.2.11
   H+ + Nicotinate + 5-Phospho-alpha-D-ribose 1-diphosphate -> Nicotinate D-ribonucleotide + Diphosphate  (cytosol)
   Genes: VCA0098
   MetaNetX MNXR101910

9. Nicotinate D-Ribonucleotide Phosphohydrolase, EC 3.1.3.-, 3.1.3.5
   H2O + Nicotinate D-ribonucleotide -> Nicotinate D-ribonucleoside + phosphate  (cytosol)
   Genes: VC2174 or VC2416 or VCA0545
   Rhea 30938; KEGG R03346; MetaNetX MNXR102027

10. nucleotide phosphatase, EC 2.4.2.1
   H+ + Nicotinate + alpha-D-Ribose 1-phosphate <-> Nicotinate D-ribonucleoside + phosphate  (cytosol)
   Genes: VC2347 or VCA0053
   MetaNetX MNXR3856

11. L-aspartate oxidase, EC 1.4.3.16
   L-aspartate + O2 -> Hydrogen peroxide + H+ + Iminoaspartate  (cytosol)
   Genes: VC2469
   MetaNetX MNXR81767

12. NAD Kinase, EC 2.7.1.23
   ATP + NAD+ -> ADP + H+ + NADP+  (cytosol)
   Genes: VC0853
   Rhea 18632; KEGG R00104; MetaNetX MNXR101882

13. NAD kinase (dTTP), EC 2.7.1.23
   dTTP + NAD+ -> dTDP + H+ + NADP+  (cytosol)
   Genes: VC0853
   MetaNetX MNXR94325

14. Purine-Nucleoside Phosphorylase, EC 2.4.2.-, 2.4.2.1
   phosphate + N-Ribosylnicotinamide <-> H+ + Nicotinamide + alpha-D-Ribose 1-phosphate  (cytosol)
   Genes: (VCA0053 or VC2347) or VCA0134
   KEGG R02294; MetaNetX MNXR103048

15. nicotinamidase, EC 3.5.1.19
   H2O + Nicotinamide -> Nicotinate + Ammonium  (cytosol)
   Genes: VCA0712
   MetaNetX MNXR83458

16. NAD(P) transhydrogenase (B-specific), EC 1.6.1.1
   NAD+ + NADPH <-> NADH + NADP+  (cytosol)
   Genes: VC0151 or VCA0563 or VCA0564
   MetaNetX MNXR3771

Genes: VC2469, VC0853, VCA0207, VCA0098, VCA0712, VCA0208, VC1237, VC2422, VC2347, VCA0053, VC2174, VC2416, VCA0545, VCA0134, VC1833, VC0151, VCA0563, VCA0564